D-arabinose degradation I in an organism or community that the file does not name
Subsystem of B_thetaiotaomicron_VPI5482 (cumbof/muODE), a genome-scale metabolic model of an organism or community that the file does not name. It holds 7 reactions and 8 genes.

1. glycolaldehyde:NAD+ oxidoreductase (rxn00979_c0), EC 1.2.1.21
   H2O + NAD + Glycolaldehyde <-> 2 H+ + NADH + Glycolate  (cytosol)

2. D-arabinose aldose-ketose-isomerase (rxn01152_c0), EC 5.3.1.3
   D-Arabinose <-> D-Ribulose  (cytosol)
   Genes: NC_004663_1_1307

3. L-fucose aldose-ketose-isomerase (rxn02263_c0), EC 5.3.1.25
   L-Fucose <-> L-Fuculose  (cytosol)
   Genes: NC_004663_1_1307

4. ATP:L-fuculose 1-phosphotransferase (rxn02319_c0), EC 2.7.1.51
   ATP + L-Fuculose -> H+ + ADP + L-Fuculose1-phosphate  (cytosol)
   Genes: NC_004663_1_1309 or NC_004663_1_358 or NC_004663_1_3865 or NC_004663_1_4538

5. L-Fuculose-1-phosphate lactaldehyde-lyase (rxn01620_c0), EC 4.1.2.17
   L-Fuculose1-phosphate <-> Glycerone-phosphate + L-Lactaldehyde  (cytosol)
   Genes: NC_004663_1_1308 or NC_004663_1_1311 or NC_004663_1_3709

6. (S)-lactaldehyde:NAD+ oxidoreductase (rxn01053_c0), EC 1.2.1.21
   H2O + NAD + L-Lactaldehyde -> 2 H+ + NADH + L-Lactate  (cytosol)

7. D-arabinose aldose-ketose-isomerase (rxn15227_c0), EC 5.3.1.3
   D-Arabinose <-> alpha-D-Ribulose  (cytosol)
   Genes: NC_004663_1_1307

Genes: NC_004663_1_1307, NC_004663_1_1308, NC_004663_1_1311, NC_004663_1_3709, NC_004663_1_1309, NC_004663_1_358, NC_004663_1_3865, NC_004663_1_4538